One subsystem of Ca. Dehalobacter alkaniphilus DAD (LMSE/Dehalobacter_modelling), a genome-scale metabolic model of an organism or community that the file does not name: 2 reactions.
The model file names no subsystems; reactions are grouped by the subsystem or pathway that their identifiers have in BiGG, VMH, KEGG or MetaCyc, so a group may be only a fragment of its pathway.

Boundary reactions, extracellular space, both ways: L-Alanine; L-Aspartate.

Subsystem: C4 photosynthetic carbon assimilation cycle, NAD-ME type